Fatty acid elongation in Lactobacillus helveticus CNRZ32
Subsystem of Lactobacillus helveticus CNRZ32 (Tjmoutinho/Lactobacillus), a genome-scale metabolic model of Lactobacillus helveticus CNRZ32. It holds 6 reactions and 1 gene.
The model file names no subsystems; reactions are grouped by the subsystem or pathway that their identifiers have in BiGG, VMH, KEGG or MetaCyc, so a group may be only a fragment of its pathway.

- Acetyl-CoA + Hexanoyl-CoA <=> CoA + 3-Oxooctanoyl-CoA in the cytosol. Hexanoyl-CoA:acetyl-CoA C-acyltransferase (EC 2.3.1.16), encoded by 326425_._4_._peg_._759.
- Acetyl-CoA + Octanoyl-CoA <=> CoA + 3-Oxodecanoyl-CoA in the cytosol. Octanoyl-CoA:acetyl-CoA C-acyltransferase (EC 2.3.1.16), encoded by 326425_._4_._peg_._759.
- Acetyl-CoA + Myristoyl-CoA <=> CoA + 3-Oxopalmitoyl-CoA in the cytosol. myristoyl-CoA:acetylCoA C-myristoyltransferase (EC 2.3.1.155, 2.3.1.16), encoded by 326425_._4_._peg_._759.
- Acetyl-CoA + Decanoyl-CoA <=> CoA + 3-Oxododecanoyl-CoA in the cytosol. Decanoyl-CoA:acetyl-CoA C-acyltransferase (EC 2.3.1.16), encoded by 326425_._4_._peg_._759.
- Acetyl-CoA + Butyryl-CoA <=> CoA + 3-Oxohexanoyl-CoA in the cytosol. butanoyl-CoA:acetyl-CoA C-butanoyltransferase (EC 2.3.1.16, 2.3.1.9), encoded by 326425_._4_._peg_._759 or 326425_._4_._peg_._759.
- Acetyl-CoA + Lauroyl-CoA <=> CoA + 3-Oxotetradecanoyl-CoA in the cytosol. Lauroyl-CoA:acetyl-CoA C-acyltransferase (EC 2.3.1.16), encoded by 326425_._4_._peg_._759.